Path2Models BMID000000141107: Pentose and glucuronate interconversions
Organism: Lactobacillus johnsonii (strain FI9785)
2 reactions and 4 genes.
The model assigns no subsystems; reactions are grouped by the KEGG pathway of their KEGG reaction, so a group may be only a fragment of its pathway. Arrows are two-way because the pipeline did not curate directions.

1. D-Ribulose-5-phosphate 3-epimerase (MNXR4653_i), EC 5.1.3.1
   D-xylulose 5-phosphate(2-) <=> D-ribulose 5-phosphate(2-)  (intracellular)
   Genes: FI9785_730 or MetaCyc_GJ95_671_MONOMER

2. UTP:alpha-D-glucose-1-phosphate uridylyltransferase (MNXR37123_i), EC 2.7.7.9
   H(+) + diphosphate(3-) + UDP-D-glucose(2-) <=> H(+) + UTP (3-) + alpha-D-glucose 1-phosphate(2-)  (intracellular)
   Genes: FI9785_672 or MetaCyc_GJ95_613_MONOMER

Genes: FI9785_730, MetaCyc_GJ95_671_MONOMER, FI9785_672, MetaCyc_GJ95_613_MONOMER